One subsystem of ecModel_batch (SysBioChalmers/EnzymeConstrained_humanModels), a genome-scale metabolic model of Homo sapiens: 1411 reactions and 129 genes (part 1 of 7).

1. (arm)
   arachidonate + H+ + NADPH + O2 => pmet_HMR_0931  (cytosol)
   Genes: CYP3A43 or CYP2D6 or CYP3A5 or CYP2C18 or CYP2E1 or CYP2J2 or CYP19A1 or CYP1B1 or CYP2C9 or CYP2C8 or CYP1A1 or CYP1A2 or CYP4B1 or CYP2U1 or CYP3A4 or CYP3A7 or CYP2C19 or CYP2S1 or CYP4F11 or CYP4Z1 or CYP4F12 or CYP4X1 or CYP4F8 or CYP2B6 or CYP2F1 or CYP2A13 or CYP2A7 or CYP2A6 or ENSG00000272532 or ENSG00000275211 or ENSG00000280905 or CYP3A7-CYP3A51P or ENSG00000282966 or ENSG00000283284

2. (No1)
   2.1786e-05 prot_Q9HB55 [extracellular] + pmet_HMR_0931 [cytosol] => 7-HETE [cytosol] + H2O [cytosol] + NADP+ [cytosol]
   Genes: CYP3A43

3. (No2)
   2.1786e-05 prot_P10635 [extracellular] + pmet_HMR_0931 [cytosol] => 7-HETE [cytosol] + H2O [cytosol] + NADP+ [cytosol]
   Genes: CYP2D6

4. (No3)
   2.1786e-05 prot_P20815 [extracellular] + pmet_HMR_0931 [cytosol] => 7-HETE [cytosol] + H2O [cytosol] + NADP+ [cytosol]
   Genes: CYP3A5

5. (No4)
   2.1786e-05 prot_P33260 [extracellular] + pmet_HMR_0931 [cytosol] => 7-HETE [cytosol] + H2O [cytosol] + NADP+ [cytosol]
   Genes: CYP2C18

6. (No5)
   1.177e-05 prot_P05181 [extracellular] + pmet_HMR_0931 [cytosol] => 7-HETE [cytosol] + H2O [cytosol] + NADP+ [cytosol]
   Genes: CYP2E1

7. (No6)
   2.1786e-05 prot_P51589 [extracellular] + pmet_HMR_0931 [cytosol] => 7-HETE [cytosol] + H2O [cytosol] + NADP+ [cytosol]
   Genes: CYP2J2

8. (No7)
   5.3163e-06 prot_P11511 [extracellular] + pmet_HMR_0931 [cytosol] => 7-HETE [cytosol] + H2O [cytosol] + NADP+ [cytosol]
   Genes: CYP19A1

9. (No8)
   2.1786e-05 prot_Q16678 [extracellular] + pmet_HMR_0931 [cytosol] => 7-HETE [cytosol] + H2O [cytosol] + NADP+ [cytosol]
   Genes: CYP1B1

10. (No9)
   1.177e-05 prot_P11712 [extracellular] + pmet_HMR_0931 [cytosol] => 7-HETE [cytosol] + H2O [cytosol] + NADP+ [cytosol]
   Genes: CYP2C9

11. (No10)
   2.1786e-05 prot_P10632 [extracellular] + pmet_HMR_0931 [cytosol] => 7-HETE [cytosol] + H2O [cytosol] + NADP+ [cytosol]
   Genes: CYP2C8

12. (No11)
   2.1786e-05 prot_P04798 [extracellular] + pmet_HMR_0931 [cytosol] => 7-HETE [cytosol] + H2O [cytosol] + NADP+ [cytosol]
   Genes: CYP1A1

13. (No12)
   2.1786e-05 prot_P05177 [extracellular] + pmet_HMR_0931 [cytosol] => 7-HETE [cytosol] + H2O [cytosol] + NADP+ [cytosol]
   Genes: CYP1A2

14. (No13)
   2.1786e-05 prot_P13584 [extracellular] + pmet_HMR_0931 [cytosol] => 7-HETE [cytosol] + H2O [cytosol] + NADP+ [cytosol]
   Genes: CYP4B1

15. (No14)
   2.1786e-05 prot_Q7Z449 [extracellular] + pmet_HMR_0931 [cytosol] => 7-HETE [cytosol] + H2O [cytosol] + NADP+ [cytosol]
   Genes: CYP2U1

16. (No15)
   2.1786e-05 prot_P08684 [extracellular] + pmet_HMR_0931 [cytosol] => 7-HETE [cytosol] + H2O [cytosol] + NADP+ [cytosol]
   Genes: CYP3A4

17. (No16)
   2.1786e-05 prot_P24462 [extracellular] + pmet_HMR_0931 [cytosol] => 7-HETE [cytosol] + H2O [cytosol] + NADP+ [cytosol]
   Genes: CYP3A7

18. (No17)
   1.177e-05 prot_P33261 [extracellular] + pmet_HMR_0931 [cytosol] => 7-HETE [cytosol] + H2O [cytosol] + NADP+ [cytosol]
   Genes: CYP2C19

19. (No18)
   2.1786e-05 prot_Q96SQ9 [extracellular] + pmet_HMR_0931 [cytosol] => 7-HETE [cytosol] + H2O [cytosol] + NADP+ [cytosol]
   Genes: CYP2S1

20. (No19)
   0.0006065 prot_Q9HBI6 [extracellular] + pmet_HMR_0931 [cytosol] => 7-HETE [cytosol] + H2O [cytosol] + NADP+ [cytosol]
   Genes: CYP4F11

21. (No20)
   2.1786e-05 prot_Q86W10 [extracellular] + pmet_HMR_0931 [cytosol] => 7-HETE [cytosol] + H2O [cytosol] + NADP+ [cytosol]
   Genes: CYP4Z1

22. (No21)
   2.1786e-05 prot_Q9HCS2 [extracellular] + pmet_HMR_0931 [cytosol] => 7-HETE [cytosol] + H2O [cytosol] + NADP+ [cytosol]
   Genes: CYP4F12

23. (No22)
   2.1786e-05 prot_Q8N118 [extracellular] + pmet_HMR_0931 [cytosol] => 7-HETE [cytosol] + H2O [cytosol] + NADP+ [cytosol]
   Genes: CYP4X1

24. (No23)
   2.1786e-05 prot_P98187 [extracellular] + pmet_HMR_0931 [cytosol] => 7-HETE [cytosol] + H2O [cytosol] + NADP+ [cytosol]
   Genes: CYP4F8

25. (No24)
   1.177e-05 prot_P20813 [extracellular] + pmet_HMR_0931 [cytosol] => 7-HETE [cytosol] + H2O [cytosol] + NADP+ [cytosol]
   Genes: CYP2B6

26. (No25)
   2.1786e-05 prot_P24903 [extracellular] + pmet_HMR_0931 [cytosol] => 7-HETE [cytosol] + H2O [cytosol] + NADP+ [cytosol]
   Genes: CYP2F1

27. (No26)
   2.1786e-05 prot_Q16696 [extracellular] + pmet_HMR_0931 [cytosol] => 7-HETE [cytosol] + H2O [cytosol] + NADP+ [cytosol]
   Genes: CYP2A13

28. (No27)
   2.1786e-05 prot_P20853 [extracellular] + pmet_HMR_0931 [cytosol] => 7-HETE [cytosol] + H2O [cytosol] + NADP+ [cytosol]
   Genes: CYP2A7

29. (No28)
   1.177e-05 prot_P11509 [extracellular] + pmet_HMR_0931 [cytosol] => 7-HETE [cytosol] + H2O [cytosol] + NADP+ [cytosol]
   Genes: CYP2A6

30. (arm)
   arachidonate + H+ + NADPH + O2 => pmet_HMR_0932  (cytosol)
   Genes: CYP3A43 or CYP2D6 or CYP3A5 or CYP2C18 or CYP2E1 or CYP2J2 or CYP19A1 or CYP1B1 or CYP2C9 or CYP2C8 or CYP1A1 or CYP1A2 or CYP4B1 or CYP2U1 or CYP3A4 or CYP3A7 or CYP2C19 or CYP2S1 or CYP4F11 or CYP4Z1 or CYP4F12 or CYP4X1 or CYP4F8 or CYP2B6 or CYP2F1 or CYP2A13 or CYP2A7 or CYP2A6 or ENSG00000272532 or ENSG00000275211 or ENSG00000280905 or CYP3A7-CYP3A51P or ENSG00000282966 or ENSG00000283284

31. (No1)
   2.1786e-05 prot_Q9HB55 [extracellular] + pmet_HMR_0932 [cytosol] => 8-HETE [cytosol] + H2O [cytosol] + NADP+ [cytosol]
   Genes: CYP3A43

32. (No2)
   2.1786e-05 prot_P10635 [extracellular] + pmet_HMR_0932 [cytosol] => 8-HETE [cytosol] + H2O [cytosol] + NADP+ [cytosol]
   Genes: CYP2D6

33. (No3)
   2.1786e-05 prot_P20815 [extracellular] + pmet_HMR_0932 [cytosol] => 8-HETE [cytosol] + H2O [cytosol] + NADP+ [cytosol]
   Genes: CYP3A5

34. (No4)
   2.1786e-05 prot_P33260 [extracellular] + pmet_HMR_0932 [cytosol] => 8-HETE [cytosol] + H2O [cytosol] + NADP+ [cytosol]
   Genes: CYP2C18

35. (No5)
   1.177e-05 prot_P05181 [extracellular] + pmet_HMR_0932 [cytosol] => 8-HETE [cytosol] + H2O [cytosol] + NADP+ [cytosol]
   Genes: CYP2E1

36. (No6)
   2.1786e-05 prot_P51589 [extracellular] + pmet_HMR_0932 [cytosol] => 8-HETE [cytosol] + H2O [cytosol] + NADP+ [cytosol]
   Genes: CYP2J2

37. (No7)
   5.3163e-06 prot_P11511 [extracellular] + pmet_HMR_0932 [cytosol] => 8-HETE [cytosol] + H2O [cytosol] + NADP+ [cytosol]
   Genes: CYP19A1

38. (No8)
   2.1786e-05 prot_Q16678 [extracellular] + pmet_HMR_0932 [cytosol] => 8-HETE [cytosol] + H2O [cytosol] + NADP+ [cytosol]
   Genes: CYP1B1

39. (No9)
   1.177e-05 prot_P11712 [extracellular] + pmet_HMR_0932 [cytosol] => 8-HETE [cytosol] + H2O [cytosol] + NADP+ [cytosol]
   Genes: CYP2C9

40. (No10)
   2.1786e-05 prot_P10632 [extracellular] + pmet_HMR_0932 [cytosol] => 8-HETE [cytosol] + H2O [cytosol] + NADP+ [cytosol]
   Genes: CYP2C8

41. (No11)
   2.1786e-05 prot_P04798 [extracellular] + pmet_HMR_0932 [cytosol] => 8-HETE [cytosol] + H2O [cytosol] + NADP+ [cytosol]
   Genes: CYP1A1

42. (No12)
   2.1786e-05 prot_P05177 [extracellular] + pmet_HMR_0932 [cytosol] => 8-HETE [cytosol] + H2O [cytosol] + NADP+ [cytosol]
   Genes: CYP1A2

43. (No13)
   2.1786e-05 prot_P13584 [extracellular] + pmet_HMR_0932 [cytosol] => 8-HETE [cytosol] + H2O [cytosol] + NADP+ [cytosol]
   Genes: CYP4B1

44. (No14)
   2.1786e-05 prot_Q7Z449 [extracellular] + pmet_HMR_0932 [cytosol] => 8-HETE [cytosol] + H2O [cytosol] + NADP+ [cytosol]
   Genes: CYP2U1

45. (No15)
   2.1786e-05 prot_P08684 [extracellular] + pmet_HMR_0932 [cytosol] => 8-HETE [cytosol] + H2O [cytosol] + NADP+ [cytosol]
   Genes: CYP3A4

46. (No16)
   2.1786e-05 prot_P24462 [extracellular] + pmet_HMR_0932 [cytosol] => 8-HETE [cytosol] + H2O [cytosol] + NADP+ [cytosol]
   Genes: CYP3A7

47. (No17)
   1.177e-05 prot_P33261 [extracellular] + pmet_HMR_0932 [cytosol] => 8-HETE [cytosol] + H2O [cytosol] + NADP+ [cytosol]
   Genes: CYP2C19

48. (No18)
   2.1786e-05 prot_Q96SQ9 [extracellular] + pmet_HMR_0932 [cytosol] => 8-HETE [cytosol] + H2O [cytosol] + NADP+ [cytosol]
   Genes: CYP2S1

49. (No19)
   0.0006065 prot_Q9HBI6 [extracellular] + pmet_HMR_0932 [cytosol] => 8-HETE [cytosol] + H2O [cytosol] + NADP+ [cytosol]
   Genes: CYP4F11

50. (No20)
   2.1786e-05 prot_Q86W10 [extracellular] + pmet_HMR_0932 [cytosol] => 8-HETE [cytosol] + H2O [cytosol] + NADP+ [cytosol]
   Genes: CYP4Z1

51. (No21)
   2.1786e-05 prot_Q9HCS2 [extracellular] + pmet_HMR_0932 [cytosol] => 8-HETE [cytosol] + H2O [cytosol] + NADP+ [cytosol]
   Genes: CYP4F12

52. (No22)
   2.1786e-05 prot_Q8N118 [extracellular] + pmet_HMR_0932 [cytosol] => 8-HETE [cytosol] + H2O [cytosol] + NADP+ [cytosol]
   Genes: CYP4X1

53. (No23)
   2.1786e-05 prot_P98187 [extracellular] + pmet_HMR_0932 [cytosol] => 8-HETE [cytosol] + H2O [cytosol] + NADP+ [cytosol]
   Genes: CYP4F8

54. (No24)
   1.177e-05 prot_P20813 [extracellular] + pmet_HMR_0932 [cytosol] => 8-HETE [cytosol] + H2O [cytosol] + NADP+ [cytosol]
   Genes: CYP2B6

55. (No25)
   2.1786e-05 prot_P24903 [extracellular] + pmet_HMR_0932 [cytosol] => 8-HETE [cytosol] + H2O [cytosol] + NADP+ [cytosol]
   Genes: CYP2F1

56. (No26)
   2.1786e-05 prot_Q16696 [extracellular] + pmet_HMR_0932 [cytosol] => 8-HETE [cytosol] + H2O [cytosol] + NADP+ [cytosol]
   Genes: CYP2A13

57. (No27)
   2.1786e-05 prot_P20853 [extracellular] + pmet_HMR_0932 [cytosol] => 8-HETE [cytosol] + H2O [cytosol] + NADP+ [cytosol]
   Genes: CYP2A7

58. (No28)
   1.177e-05 prot_P11509 [extracellular] + pmet_HMR_0932 [cytosol] => 8-HETE [cytosol] + H2O [cytosol] + NADP+ [cytosol]
   Genes: CYP2A6

59. (arm)
   arachidonate + H+ + NADPH + O2 => pmet_HMR_0933  (cytosol)
   Genes: CYP3A43 or CYP2D6 or CYP3A5 or CYP2C18 or CYP2E1 or CYP2J2 or CYP19A1 or CYP1B1 or CYP2C9 or CYP2C8 or CYP1A1 or CYP1A2 or CYP4B1 or CYP2U1 or CYP3A4 or CYP3A7 or CYP2C19 or CYP2S1 or CYP4F11 or CYP4Z1 or CYP4F12 or CYP4X1 or CYP4F8 or CYP2B6 or CYP2F1 or CYP2A13 or CYP2A7 or CYP2A6 or ENSG00000272532 or ENSG00000275211 or ENSG00000280905 or CYP3A7-CYP3A51P or ENSG00000282966 or ENSG00000283284

60. (No1)
   2.1786e-05 prot_Q9HB55 [extracellular] + pmet_HMR_0933 [cytosol] => 9-HETE [cytosol] + H2O [cytosol] + NADP+ [cytosol]
   Genes: CYP3A43

61. (No2)
   2.1786e-05 prot_P10635 [extracellular] + pmet_HMR_0933 [cytosol] => 9-HETE [cytosol] + H2O [cytosol] + NADP+ [cytosol]
   Genes: CYP2D6

62. (No3)
   2.1786e-05 prot_P20815 [extracellular] + pmet_HMR_0933 [cytosol] => 9-HETE [cytosol] + H2O [cytosol] + NADP+ [cytosol]
   Genes: CYP3A5

63. (No4)
   2.1786e-05 prot_P33260 [extracellular] + pmet_HMR_0933 [cytosol] => 9-HETE [cytosol] + H2O [cytosol] + NADP+ [cytosol]
   Genes: CYP2C18

64. (No5)
   1.177e-05 prot_P05181 [extracellular] + pmet_HMR_0933 [cytosol] => 9-HETE [cytosol] + H2O [cytosol] + NADP+ [cytosol]
   Genes: CYP2E1

65. (No6)
   2.1786e-05 prot_P51589 [extracellular] + pmet_HMR_0933 [cytosol] => 9-HETE [cytosol] + H2O [cytosol] + NADP+ [cytosol]
   Genes: CYP2J2

66. (No7)
   5.3163e-06 prot_P11511 [extracellular] + pmet_HMR_0933 [cytosol] => 9-HETE [cytosol] + H2O [cytosol] + NADP+ [cytosol]
   Genes: CYP19A1

67. (No8)
   2.1786e-05 prot_Q16678 [extracellular] + pmet_HMR_0933 [cytosol] => 9-HETE [cytosol] + H2O [cytosol] + NADP+ [cytosol]
   Genes: CYP1B1

68. (No9)
   1.177e-05 prot_P11712 [extracellular] + pmet_HMR_0933 [cytosol] => 9-HETE [cytosol] + H2O [cytosol] + NADP+ [cytosol]
   Genes: CYP2C9

69. (No10)
   2.1786e-05 prot_P10632 [extracellular] + pmet_HMR_0933 [cytosol] => 9-HETE [cytosol] + H2O [cytosol] + NADP+ [cytosol]
   Genes: CYP2C8

70. (No11)
   2.1786e-05 prot_P04798 [extracellular] + pmet_HMR_0933 [cytosol] => 9-HETE [cytosol] + H2O [cytosol] + NADP+ [cytosol]
   Genes: CYP1A1

71. (No12)
   2.1786e-05 prot_P05177 [extracellular] + pmet_HMR_0933 [cytosol] => 9-HETE [cytosol] + H2O [cytosol] + NADP+ [cytosol]
   Genes: CYP1A2

72. (No13)
   2.1786e-05 prot_P13584 [extracellular] + pmet_HMR_0933 [cytosol] => 9-HETE [cytosol] + H2O [cytosol] + NADP+ [cytosol]
   Genes: CYP4B1

73. (No14)
   2.1786e-05 prot_Q7Z449 [extracellular] + pmet_HMR_0933 [cytosol] => 9-HETE [cytosol] + H2O [cytosol] + NADP+ [cytosol]
   Genes: CYP2U1

74. (No15)
   2.1786e-05 prot_P08684 [extracellular] + pmet_HMR_0933 [cytosol] => 9-HETE [cytosol] + H2O [cytosol] + NADP+ [cytosol]
   Genes: CYP3A4

75. (No16)
   2.1786e-05 prot_P24462 [extracellular] + pmet_HMR_0933 [cytosol] => 9-HETE [cytosol] + H2O [cytosol] + NADP+ [cytosol]
   Genes: CYP3A7

76. (No17)
   1.177e-05 prot_P33261 [extracellular] + pmet_HMR_0933 [cytosol] => 9-HETE [cytosol] + H2O [cytosol] + NADP+ [cytosol]
   Genes: CYP2C19

77. (No18)
   2.1786e-05 prot_Q96SQ9 [extracellular] + pmet_HMR_0933 [cytosol] => 9-HETE [cytosol] + H2O [cytosol] + NADP+ [cytosol]
   Genes: CYP2S1

78. (No19)
   0.0006065 prot_Q9HBI6 [extracellular] + pmet_HMR_0933 [cytosol] => 9-HETE [cytosol] + H2O [cytosol] + NADP+ [cytosol]
   Genes: CYP4F11

79. (No20)
   2.1786e-05 prot_Q86W10 [extracellular] + pmet_HMR_0933 [cytosol] => 9-HETE [cytosol] + H2O [cytosol] + NADP+ [cytosol]
   Genes: CYP4Z1

80. (No21)
   2.1786e-05 prot_Q9HCS2 [extracellular] + pmet_HMR_0933 [cytosol] => 9-HETE [cytosol] + H2O [cytosol] + NADP+ [cytosol]
   Genes: CYP4F12

81. (No22)
   2.1786e-05 prot_Q8N118 [extracellular] + pmet_HMR_0933 [cytosol] => 9-HETE [cytosol] + H2O [cytosol] + NADP+ [cytosol]
   Genes: CYP4X1

82. (No23)
   2.1786e-05 prot_P98187 [extracellular] + pmet_HMR_0933 [cytosol] => 9-HETE [cytosol] + H2O [cytosol] + NADP+ [cytosol]
   Genes: CYP4F8

83. (No24)
   1.177e-05 prot_P20813 [extracellular] + pmet_HMR_0933 [cytosol] => 9-HETE [cytosol] + H2O [cytosol] + NADP+ [cytosol]
   Genes: CYP2B6

84. (No25)
   2.1786e-05 prot_P24903 [extracellular] + pmet_HMR_0933 [cytosol] => 9-HETE [cytosol] + H2O [cytosol] + NADP+ [cytosol]
   Genes: CYP2F1

85. (No26)
   2.1786e-05 prot_Q16696 [extracellular] + pmet_HMR_0933 [cytosol] => 9-HETE [cytosol] + H2O [cytosol] + NADP+ [cytosol]
   Genes: CYP2A13

86. (No27)
   2.1786e-05 prot_P20853 [extracellular] + pmet_HMR_0933 [cytosol] => 9-HETE [cytosol] + H2O [cytosol] + NADP+ [cytosol]
   Genes: CYP2A7

87. (No28)
   1.177e-05 prot_P11509 [extracellular] + pmet_HMR_0933 [cytosol] => 9-HETE [cytosol] + H2O [cytosol] + NADP+ [cytosol]
   Genes: CYP2A6

88. (arm)
   arachidonate + H+ + NADPH + O2 => pmet_HMR_0934  (cytosol)
   Genes: CYP3A43 or CYP2D6 or CYP3A5 or CYP2C18 or CYP2E1 or CYP2J2 or CYP19A1 or CYP1B1 or CYP2C9 or CYP2C8 or CYP1A1 or CYP1A2 or CYP4B1 or CYP2U1 or CYP3A4 or CYP3A7 or CYP2C19 or CYP2S1 or CYP4F11 or CYP4Z1 or CYP4F12 or CYP4X1 or CYP4F8 or CYP2B6 or CYP2F1 or CYP2A13 or CYP2A7 or CYP2A6 or ENSG00000272532 or ENSG00000275211 or ENSG00000280905 or CYP3A7-CYP3A51P or ENSG00000282966 or ENSG00000283284

89. (No1)
   2.1786e-05 prot_Q9HB55 [extracellular] + pmet_HMR_0934 [cytosol] => 10-HETE [cytosol] + H2O [cytosol] + NADP+ [cytosol]
   Genes: CYP3A43

90. (No2)
   2.1786e-05 prot_P10635 [extracellular] + pmet_HMR_0934 [cytosol] => 10-HETE [cytosol] + H2O [cytosol] + NADP+ [cytosol]
   Genes: CYP2D6

91. (No3)
   2.1786e-05 prot_P20815 [extracellular] + pmet_HMR_0934 [cytosol] => 10-HETE [cytosol] + H2O [cytosol] + NADP+ [cytosol]
   Genes: CYP3A5

92. (No4)
   2.1786e-05 prot_P33260 [extracellular] + pmet_HMR_0934 [cytosol] => 10-HETE [cytosol] + H2O [cytosol] + NADP+ [cytosol]
   Genes: CYP2C18

93. (No5)
   1.177e-05 prot_P05181 [extracellular] + pmet_HMR_0934 [cytosol] => 10-HETE [cytosol] + H2O [cytosol] + NADP+ [cytosol]
   Genes: CYP2E1

94. (No6)
   2.1786e-05 prot_P51589 [extracellular] + pmet_HMR_0934 [cytosol] => 10-HETE [cytosol] + H2O [cytosol] + NADP+ [cytosol]
   Genes: CYP2J2

95. (No7)
   5.3163e-06 prot_P11511 [extracellular] + pmet_HMR_0934 [cytosol] => 10-HETE [cytosol] + H2O [cytosol] + NADP+ [cytosol]
   Genes: CYP19A1

96. (No8)
   2.1786e-05 prot_Q16678 [extracellular] + pmet_HMR_0934 [cytosol] => 10-HETE [cytosol] + H2O [cytosol] + NADP+ [cytosol]
   Genes: CYP1B1

97. (No9)
   1.177e-05 prot_P11712 [extracellular] + pmet_HMR_0934 [cytosol] => 10-HETE [cytosol] + H2O [cytosol] + NADP+ [cytosol]
   Genes: CYP2C9

98. (No10)
   2.1786e-05 prot_P10632 [extracellular] + pmet_HMR_0934 [cytosol] => 10-HETE [cytosol] + H2O [cytosol] + NADP+ [cytosol]
   Genes: CYP2C8

99. (No11)
   2.1786e-05 prot_P04798 [extracellular] + pmet_HMR_0934 [cytosol] => 10-HETE [cytosol] + H2O [cytosol] + NADP+ [cytosol]
   Genes: CYP1A1

100. (No12)
   2.1786e-05 prot_P05177 [extracellular] + pmet_HMR_0934 [cytosol] => 10-HETE [cytosol] + H2O [cytosol] + NADP+ [cytosol]
   Genes: CYP1A2

101. (No13)
   2.1786e-05 prot_P13584 [extracellular] + pmet_HMR_0934 [cytosol] => 10-HETE [cytosol] + H2O [cytosol] + NADP+ [cytosol]
   Genes: CYP4B1

102. (No14)
   2.1786e-05 prot_Q7Z449 [extracellular] + pmet_HMR_0934 [cytosol] => 10-HETE [cytosol] + H2O [cytosol] + NADP+ [cytosol]
   Genes: CYP2U1

103. (No15)
   2.1786e-05 prot_P08684 [extracellular] + pmet_HMR_0934 [cytosol] => 10-HETE [cytosol] + H2O [cytosol] + NADP+ [cytosol]
   Genes: CYP3A4

104. (No16)
   2.1786e-05 prot_P24462 [extracellular] + pmet_HMR_0934 [cytosol] => 10-HETE [cytosol] + H2O [cytosol] + NADP+ [cytosol]
   Genes: CYP3A7

105. (No17)
   1.177e-05 prot_P33261 [extracellular] + pmet_HMR_0934 [cytosol] => 10-HETE [cytosol] + H2O [cytosol] + NADP+ [cytosol]
   Genes: CYP2C19

106. (No18)
   2.1786e-05 prot_Q96SQ9 [extracellular] + pmet_HMR_0934 [cytosol] => 10-HETE [cytosol] + H2O [cytosol] + NADP+ [cytosol]
   Genes: CYP2S1

107. (No19)
   0.0006065 prot_Q9HBI6 [extracellular] + pmet_HMR_0934 [cytosol] => 10-HETE [cytosol] + H2O [cytosol] + NADP+ [cytosol]
   Genes: CYP4F11

108. (No20)
   2.1786e-05 prot_Q86W10 [extracellular] + pmet_HMR_0934 [cytosol] => 10-HETE [cytosol] + H2O [cytosol] + NADP+ [cytosol]
   Genes: CYP4Z1

109. (No21)
   2.1786e-05 prot_Q9HCS2 [extracellular] + pmet_HMR_0934 [cytosol] => 10-HETE [cytosol] + H2O [cytosol] + NADP+ [cytosol]
   Genes: CYP4F12

110. (No22)
   2.1786e-05 prot_Q8N118 [extracellular] + pmet_HMR_0934 [cytosol] => 10-HETE [cytosol] + H2O [cytosol] + NADP+ [cytosol]
   Genes: CYP4X1

111. (No23)
   2.1786e-05 prot_P98187 [extracellular] + pmet_HMR_0934 [cytosol] => 10-HETE [cytosol] + H2O [cytosol] + NADP+ [cytosol]
   Genes: CYP4F8

112. (No24)
   1.177e-05 prot_P20813 [extracellular] + pmet_HMR_0934 [cytosol] => 10-HETE [cytosol] + H2O [cytosol] + NADP+ [cytosol]
   Genes: CYP2B6

113. (No25)
   2.1786e-05 prot_P24903 [extracellular] + pmet_HMR_0934 [cytosol] => 10-HETE [cytosol] + H2O [cytosol] + NADP+ [cytosol]
   Genes: CYP2F1

114. (No26)
   2.1786e-05 prot_Q16696 [extracellular] + pmet_HMR_0934 [cytosol] => 10-HETE [cytosol] + H2O [cytosol] + NADP+ [cytosol]
   Genes: CYP2A13

115. (No27)
   2.1786e-05 prot_P20853 [extracellular] + pmet_HMR_0934 [cytosol] => 10-HETE [cytosol] + H2O [cytosol] + NADP+ [cytosol]
   Genes: CYP2A7

116. (No28)
   1.177e-05 prot_P11509 [extracellular] + pmet_HMR_0934 [cytosol] => 10-HETE [cytosol] + H2O [cytosol] + NADP+ [cytosol]
   Genes: CYP2A6

117. (arm)
   arachidonate + H+ + NADPH + O2 => pmet_HMR_0935  (cytosol)
   Genes: CYP3A43 or CYP2D6 or CYP3A5 or CYP2C18 or CYP2E1 or CYP2J2 or CYP19A1 or CYP1B1 or CYP2C9 or CYP2C8 or CYP1A1 or CYP1A2 or CYP4B1 or CYP2U1 or CYP3A4 or CYP3A7 or CYP2C19 or CYP2S1 or CYP4F11 or CYP4Z1 or CYP4F12 or CYP4X1 or CYP4F8 or CYP2B6 or CYP2F1 or CYP2A13 or CYP2A7 or CYP2A6 or ENSG00000272532 or ENSG00000275211 or ENSG00000280905 or CYP3A7-CYP3A51P or ENSG00000282966 or ENSG00000283284

118. (No1)
   2.1786e-05 prot_Q9HB55 [extracellular] + pmet_HMR_0935 [cytosol] => 11-HETE [cytosol] + H2O [cytosol] + NADP+ [cytosol]
   Genes: CYP3A43

119. (No2)
   2.1786e-05 prot_P10635 [extracellular] + pmet_HMR_0935 [cytosol] => 11-HETE [cytosol] + H2O [cytosol] + NADP+ [cytosol]
   Genes: CYP2D6

120. (No3)
   2.1786e-05 prot_P20815 [extracellular] + pmet_HMR_0935 [cytosol] => 11-HETE [cytosol] + H2O [cytosol] + NADP+ [cytosol]
   Genes: CYP3A5

121. (No4)
   2.1786e-05 prot_P33260 [extracellular] + pmet_HMR_0935 [cytosol] => 11-HETE [cytosol] + H2O [cytosol] + NADP+ [cytosol]
   Genes: CYP2C18

122. (No5)
   1.177e-05 prot_P05181 [extracellular] + pmet_HMR_0935 [cytosol] => 11-HETE [cytosol] + H2O [cytosol] + NADP+ [cytosol]
   Genes: CYP2E1

123. (No6)
   2.1786e-05 prot_P51589 [extracellular] + pmet_HMR_0935 [cytosol] => 11-HETE [cytosol] + H2O [cytosol] + NADP+ [cytosol]
   Genes: CYP2J2

124. (No7)
   5.3163e-06 prot_P11511 [extracellular] + pmet_HMR_0935 [cytosol] => 11-HETE [cytosol] + H2O [cytosol] + NADP+ [cytosol]
   Genes: CYP19A1

125. (No8)
   2.1786e-05 prot_Q16678 [extracellular] + pmet_HMR_0935 [cytosol] => 11-HETE [cytosol] + H2O [cytosol] + NADP+ [cytosol]
   Genes: CYP1B1

126. (No9)
   1.177e-05 prot_P11712 [extracellular] + pmet_HMR_0935 [cytosol] => 11-HETE [cytosol] + H2O [cytosol] + NADP+ [cytosol]
   Genes: CYP2C9

127. (No10)
   2.1786e-05 prot_P10632 [extracellular] + pmet_HMR_0935 [cytosol] => 11-HETE [cytosol] + H2O [cytosol] + NADP+ [cytosol]
   Genes: CYP2C8

128. (No11)
   2.1786e-05 prot_P04798 [extracellular] + pmet_HMR_0935 [cytosol] => 11-HETE [cytosol] + H2O [cytosol] + NADP+ [cytosol]
   Genes: CYP1A1

129. (No12)
   2.1786e-05 prot_P05177 [extracellular] + pmet_HMR_0935 [cytosol] => 11-HETE [cytosol] + H2O [cytosol] + NADP+ [cytosol]
   Genes: CYP1A2

130. (No13)
   2.1786e-05 prot_P13584 [extracellular] + pmet_HMR_0935 [cytosol] => 11-HETE [cytosol] + H2O [cytosol] + NADP+ [cytosol]
   Genes: CYP4B1

131. (No14)
   2.1786e-05 prot_Q7Z449 [extracellular] + pmet_HMR_0935 [cytosol] => 11-HETE [cytosol] + H2O [cytosol] + NADP+ [cytosol]
   Genes: CYP2U1

132. (No15)
   2.1786e-05 prot_P08684 [extracellular] + pmet_HMR_0935 [cytosol] => 11-HETE [cytosol] + H2O [cytosol] + NADP+ [cytosol]
   Genes: CYP3A4

133. (No16)
   2.1786e-05 prot_P24462 [extracellular] + pmet_HMR_0935 [cytosol] => 11-HETE [cytosol] + H2O [cytosol] + NADP+ [cytosol]
   Genes: CYP3A7

134. (No17)
   1.177e-05 prot_P33261 [extracellular] + pmet_HMR_0935 [cytosol] => 11-HETE [cytosol] + H2O [cytosol] + NADP+ [cytosol]
   Genes: CYP2C19

135. (No18)
   2.1786e-05 prot_Q96SQ9 [extracellular] + pmet_HMR_0935 [cytosol] => 11-HETE [cytosol] + H2O [cytosol] + NADP+ [cytosol]
   Genes: CYP2S1

136. (No19)
   0.0006065 prot_Q9HBI6 [extracellular] + pmet_HMR_0935 [cytosol] => 11-HETE [cytosol] + H2O [cytosol] + NADP+ [cytosol]
   Genes: CYP4F11

137. (No20)
   2.1786e-05 prot_Q86W10 [extracellular] + pmet_HMR_0935 [cytosol] => 11-HETE [cytosol] + H2O [cytosol] + NADP+ [cytosol]
   Genes: CYP4Z1

138. (No21)
   2.1786e-05 prot_Q9HCS2 [extracellular] + pmet_HMR_0935 [cytosol] => 11-HETE [cytosol] + H2O [cytosol] + NADP+ [cytosol]
   Genes: CYP4F12

139. (No22)
   2.1786e-05 prot_Q8N118 [extracellular] + pmet_HMR_0935 [cytosol] => 11-HETE [cytosol] + H2O [cytosol] + NADP+ [cytosol]
   Genes: CYP4X1

140. (No23)
   2.1786e-05 prot_P98187 [extracellular] + pmet_HMR_0935 [cytosol] => 11-HETE [cytosol] + H2O [cytosol] + NADP+ [cytosol]
   Genes: CYP4F8

141. (No24)
   1.177e-05 prot_P20813 [extracellular] + pmet_HMR_0935 [cytosol] => 11-HETE [cytosol] + H2O [cytosol] + NADP+ [cytosol]
   Genes: CYP2B6

142. (No25)
   2.1786e-05 prot_P24903 [extracellular] + pmet_HMR_0935 [cytosol] => 11-HETE [cytosol] + H2O [cytosol] + NADP+ [cytosol]
   Genes: CYP2F1

143. (No26)
   2.1786e-05 prot_Q16696 [extracellular] + pmet_HMR_0935 [cytosol] => 11-HETE [cytosol] + H2O [cytosol] + NADP+ [cytosol]
   Genes: CYP2A13

144. (No27)
   2.1786e-05 prot_P20853 [extracellular] + pmet_HMR_0935 [cytosol] => 11-HETE [cytosol] + H2O [cytosol] + NADP+ [cytosol]
   Genes: CYP2A7

145. (No28)
   1.177e-05 prot_P11509 [extracellular] + pmet_HMR_0935 [cytosol] => 11-HETE [cytosol] + H2O [cytosol] + NADP+ [cytosol]
   Genes: CYP2A6

146. (arm)
   arachidonate + H+ + NADPH + O2 => pmet_HMR_0936  (cytosol)
   Genes: CYP3A43 or CYP2D6 or CYP3A5 or CYP2C18 or CYP2E1 or CYP2J2 or CYP19A1 or CYP1B1 or CYP2C9 or CYP2C8 or CYP1A1 or CYP1A2 or CYP4B1 or CYP2U1 or CYP3A4 or CYP3A7 or CYP2C19 or CYP2S1 or CYP4F11 or CYP4Z1 or CYP4F12 or CYP4X1 or CYP4F8 or CYP2B6 or CYP2F1 or CYP2A13 or CYP2A7 or CYP2A6 or ENSG00000272532 or ENSG00000275211 or ENSG00000280905 or CYP3A7-CYP3A51P or ENSG00000282966 or ENSG00000283284

147. (No1)
   2.1786e-05 prot_Q9HB55 [extracellular] + pmet_HMR_0936 [cytosol] => 13-HETE [cytosol] + H2O [cytosol] + NADP+ [cytosol]
   Genes: CYP3A43

148. (No2)
   2.1786e-05 prot_P10635 [extracellular] + pmet_HMR_0936 [cytosol] => 13-HETE [cytosol] + H2O [cytosol] + NADP+ [cytosol]
   Genes: CYP2D6

149. (No3)
   2.1786e-05 prot_P20815 [extracellular] + pmet_HMR_0936 [cytosol] => 13-HETE [cytosol] + H2O [cytosol] + NADP+ [cytosol]
   Genes: CYP3A5

150. (No4)
   2.1786e-05 prot_P33260 [extracellular] + pmet_HMR_0936 [cytosol] => 13-HETE [cytosol] + H2O [cytosol] + NADP+ [cytosol]
   Genes: CYP2C18

151. (No5)
   1.177e-05 prot_P05181 [extracellular] + pmet_HMR_0936 [cytosol] => 13-HETE [cytosol] + H2O [cytosol] + NADP+ [cytosol]
   Genes: CYP2E1

152. (No6)
   2.1786e-05 prot_P51589 [extracellular] + pmet_HMR_0936 [cytosol] => 13-HETE [cytosol] + H2O [cytosol] + NADP+ [cytosol]
   Genes: CYP2J2

153. (No7)
   5.3163e-06 prot_P11511 [extracellular] + pmet_HMR_0936 [cytosol] => 13-HETE [cytosol] + H2O [cytosol] + NADP+ [cytosol]
   Genes: CYP19A1

154. (No8)
   2.1786e-05 prot_Q16678 [extracellular] + pmet_HMR_0936 [cytosol] => 13-HETE [cytosol] + H2O [cytosol] + NADP+ [cytosol]
   Genes: CYP1B1

155. (No9)
   1.177e-05 prot_P11712 [extracellular] + pmet_HMR_0936 [cytosol] => 13-HETE [cytosol] + H2O [cytosol] + NADP+ [cytosol]
   Genes: CYP2C9

156. (No10)
   2.1786e-05 prot_P10632 [extracellular] + pmet_HMR_0936 [cytosol] => 13-HETE [cytosol] + H2O [cytosol] + NADP+ [cytosol]
   Genes: CYP2C8

157. (No11)
   2.1786e-05 prot_P04798 [extracellular] + pmet_HMR_0936 [cytosol] => 13-HETE [cytosol] + H2O [cytosol] + NADP+ [cytosol]
   Genes: CYP1A1

158. (No12)
   2.1786e-05 prot_P05177 [extracellular] + pmet_HMR_0936 [cytosol] => 13-HETE [cytosol] + H2O [cytosol] + NADP+ [cytosol]
   Genes: CYP1A2

159. (No13)
   2.1786e-05 prot_P13584 [extracellular] + pmet_HMR_0936 [cytosol] => 13-HETE [cytosol] + H2O [cytosol] + NADP+ [cytosol]
   Genes: CYP4B1

160. (No14)
   2.1786e-05 prot_Q7Z449 [extracellular] + pmet_HMR_0936 [cytosol] => 13-HETE [cytosol] + H2O [cytosol] + NADP+ [cytosol]
   Genes: CYP2U1

161. (No15)
   2.1786e-05 prot_P08684 [extracellular] + pmet_HMR_0936 [cytosol] => 13-HETE [cytosol] + H2O [cytosol] + NADP+ [cytosol]
   Genes: CYP3A4

162. (No16)
   2.1786e-05 prot_P24462 [extracellular] + pmet_HMR_0936 [cytosol] => 13-HETE [cytosol] + H2O [cytosol] + NADP+ [cytosol]
   Genes: CYP3A7

163. (No17)
   1.177e-05 prot_P33261 [extracellular] + pmet_HMR_0936 [cytosol] => 13-HETE [cytosol] + H2O [cytosol] + NADP+ [cytosol]
   Genes: CYP2C19

164. (No18)
   2.1786e-05 prot_Q96SQ9 [extracellular] + pmet_HMR_0936 [cytosol] => 13-HETE [cytosol] + H2O [cytosol] + NADP+ [cytosol]
   Genes: CYP2S1

165. (No19)
   0.0006065 prot_Q9HBI6 [extracellular] + pmet_HMR_0936 [cytosol] => 13-HETE [cytosol] + H2O [cytosol] + NADP+ [cytosol]
   Genes: CYP4F11

166. (No20)
   2.1786e-05 prot_Q86W10 [extracellular] + pmet_HMR_0936 [cytosol] => 13-HETE [cytosol] + H2O [cytosol] + NADP+ [cytosol]
   Genes: CYP4Z1

167. (No21)
   2.1786e-05 prot_Q9HCS2 [extracellular] + pmet_HMR_0936 [cytosol] => 13-HETE [cytosol] + H2O [cytosol] + NADP+ [cytosol]
   Genes: CYP4F12

168. (No22)
   2.1786e-05 prot_Q8N118 [extracellular] + pmet_HMR_0936 [cytosol] => 13-HETE [cytosol] + H2O [cytosol] + NADP+ [cytosol]
   Genes: CYP4X1

169. (No23)
   2.1786e-05 prot_P98187 [extracellular] + pmet_HMR_0936 [cytosol] => 13-HETE [cytosol] + H2O [cytosol] + NADP+ [cytosol]
   Genes: CYP4F8

170. (No24)
   1.177e-05 prot_P20813 [extracellular] + pmet_HMR_0936 [cytosol] => 13-HETE [cytosol] + H2O [cytosol] + NADP+ [cytosol]
   Genes: CYP2B6

171. (No25)
   2.1786e-05 prot_P24903 [extracellular] + pmet_HMR_0936 [cytosol] => 13-HETE [cytosol] + H2O [cytosol] + NADP+ [cytosol]
   Genes: CYP2F1

172. (No26)
   2.1786e-05 prot_Q16696 [extracellular] + pmet_HMR_0936 [cytosol] => 13-HETE [cytosol] + H2O [cytosol] + NADP+ [cytosol]
   Genes: CYP2A13

173. (No27)
   2.1786e-05 prot_P20853 [extracellular] + pmet_HMR_0936 [cytosol] => 13-HETE [cytosol] + H2O [cytosol] + NADP+ [cytosol]
   Genes: CYP2A7

174. (No28)
   1.177e-05 prot_P11509 [extracellular] + pmet_HMR_0936 [cytosol] => 13-HETE [cytosol] + H2O [cytosol] + NADP+ [cytosol]
   Genes: CYP2A6

175. (arm)
   arachidonate + H+ + NADPH + O2 => pmet_HMR_0937  (cytosol)
   Genes: CYP3A43 or CYP2D6 or CYP3A5 or CYP2C18 or CYP2E1 or CYP2J2 or CYP19A1 or CYP1B1 or CYP2C9 or CYP2C8 or CYP1A1 or CYP1A2 or CYP4B1 or CYP2U1 or CYP3A4 or CYP3A7 or CYP2C19 or CYP2S1 or CYP4F11 or CYP4Z1 or CYP4F12 or CYP4X1 or CYP4F8 or CYP2B6 or CYP2F1 or CYP2A13 or CYP2A7 or CYP2A6 or ENSG00000272532 or ENSG00000275211 or ENSG00000280905 or ENSG00000282966 or ENSG00000283284

176. (No1)
   2.1786e-05 prot_Q9HB55 [extracellular] + pmet_HMR_0937 [cytosol] => 16(R)-HETE [cytosol] + H2O [cytosol] + NADP+ [cytosol]
   Genes: CYP3A43

177. (No2)
   2.1786e-05 prot_P10635 [extracellular] + pmet_HMR_0937 [cytosol] => 16(R)-HETE [cytosol] + H2O [cytosol] + NADP+ [cytosol]
   Genes: CYP2D6

178. (No3)
   2.1786e-05 prot_P20815 [extracellular] + pmet_HMR_0937 [cytosol] => 16(R)-HETE [cytosol] + H2O [cytosol] + NADP+ [cytosol]
   Genes: CYP3A5

179. (No4)
   2.1786e-05 prot_P33260 [extracellular] + pmet_HMR_0937 [cytosol] => 16(R)-HETE [cytosol] + H2O [cytosol] + NADP+ [cytosol]
   Genes: CYP2C18

180. (No5)
   1.177e-05 prot_P05181 [extracellular] + pmet_HMR_0937 [cytosol] => 16(R)-HETE [cytosol] + H2O [cytosol] + NADP+ [cytosol]
   Genes: CYP2E1

181. (No6)
   2.1786e-05 prot_P51589 [extracellular] + pmet_HMR_0937 [cytosol] => 16(R)-HETE [cytosol] + H2O [cytosol] + NADP+ [cytosol]
   Genes: CYP2J2

182. (No7)
   5.3163e-06 prot_P11511 [extracellular] + pmet_HMR_0937 [cytosol] => 16(R)-HETE [cytosol] + H2O [cytosol] + NADP+ [cytosol]
   Genes: CYP19A1

183. (No8)
   2.1786e-05 prot_Q16678 [extracellular] + pmet_HMR_0937 [cytosol] => 16(R)-HETE [cytosol] + H2O [cytosol] + NADP+ [cytosol]
   Genes: CYP1B1

184. (No9)
   1.177e-05 prot_P11712 [extracellular] + pmet_HMR_0937 [cytosol] => 16(R)-HETE [cytosol] + H2O [cytosol] + NADP+ [cytosol]
   Genes: CYP2C9

185. (No10)
   2.1786e-05 prot_P10632 [extracellular] + pmet_HMR_0937 [cytosol] => 16(R)-HETE [cytosol] + H2O [cytosol] + NADP+ [cytosol]
   Genes: CYP2C8

186. (No11)
   2.1786e-05 prot_P04798 [extracellular] + pmet_HMR_0937 [cytosol] => 16(R)-HETE [cytosol] + H2O [cytosol] + NADP+ [cytosol]
   Genes: CYP1A1

187. (No12)
   2.1786e-05 prot_P05177 [extracellular] + pmet_HMR_0937 [cytosol] => 16(R)-HETE [cytosol] + H2O [cytosol] + NADP+ [cytosol]
   Genes: CYP1A2

188. (No13)
   2.1786e-05 prot_P13584 [extracellular] + pmet_HMR_0937 [cytosol] => 16(R)-HETE [cytosol] + H2O [cytosol] + NADP+ [cytosol]
   Genes: CYP4B1

189. (No14)
   2.1786e-05 prot_Q7Z449 [extracellular] + pmet_HMR_0937 [cytosol] => 16(R)-HETE [cytosol] + H2O [cytosol] + NADP+ [cytosol]
   Genes: CYP2U1

190. (No15)
   2.1786e-05 prot_P08684 [extracellular] + pmet_HMR_0937 [cytosol] => 16(R)-HETE [cytosol] + H2O [cytosol] + NADP+ [cytosol]
   Genes: CYP3A4

191. (No16)
   2.1786e-05 prot_P24462 [extracellular] + pmet_HMR_0937 [cytosol] => 16(R)-HETE [cytosol] + H2O [cytosol] + NADP+ [cytosol]
   Genes: CYP3A7

192. (No17)
   1.177e-05 prot_P33261 [extracellular] + pmet_HMR_0937 [cytosol] => 16(R)-HETE [cytosol] + H2O [cytosol] + NADP+ [cytosol]
   Genes: CYP2C19

193. (No18)
   2.1786e-05 prot_Q96SQ9 [extracellular] + pmet_HMR_0937 [cytosol] => 16(R)-HETE [cytosol] + H2O [cytosol] + NADP+ [cytosol]
   Genes: CYP2S1

194. (No19)
   0.0006065 prot_Q9HBI6 [extracellular] + pmet_HMR_0937 [cytosol] => 16(R)-HETE [cytosol] + H2O [cytosol] + NADP+ [cytosol]
   Genes: CYP4F11

195. (No20)
   2.1786e-05 prot_Q86W10 [extracellular] + pmet_HMR_0937 [cytosol] => 16(R)-HETE [cytosol] + H2O [cytosol] + NADP+ [cytosol]
   Genes: CYP4Z1

196. (No21)
   2.1786e-05 prot_Q9HCS2 [extracellular] + pmet_HMR_0937 [cytosol] => 16(R)-HETE [cytosol] + H2O [cytosol] + NADP+ [cytosol]
   Genes: CYP4F12

197. (No22)
   2.1786e-05 prot_Q8N118 [extracellular] + pmet_HMR_0937 [cytosol] => 16(R)-HETE [cytosol] + H2O [cytosol] + NADP+ [cytosol]
   Genes: CYP4X1

198. (No23)
   2.1786e-05 prot_P98187 [extracellular] + pmet_HMR_0937 [cytosol] => 16(R)-HETE [cytosol] + H2O [cytosol] + NADP+ [cytosol]
   Genes: CYP4F8

199. (No24)
   1.177e-05 prot_P20813 [extracellular] + pmet_HMR_0937 [cytosol] => 16(R)-HETE [cytosol] + H2O [cytosol] + NADP+ [cytosol]
   Genes: CYP2B6

200. (No25)
   2.1786e-05 prot_P24903 [extracellular] + pmet_HMR_0937 [cytosol] => 16(R)-HETE [cytosol] + H2O [cytosol] + NADP+ [cytosol]
   Genes: CYP2F1

201. (No26)
   2.1786e-05 prot_Q16696 [extracellular] + pmet_HMR_0937 [cytosol] => 16(R)-HETE [cytosol] + H2O [cytosol] + NADP+ [cytosol]
   Genes: CYP2A13

202. (No27)
   2.1786e-05 prot_P20853 [extracellular] + pmet_HMR_0937 [cytosol] => 16(R)-HETE [cytosol] + H2O [cytosol] + NADP+ [cytosol]
   Genes: CYP2A7

203. (No28)
   1.177e-05 prot_P11509 [extracellular] + pmet_HMR_0937 [cytosol] => 16(R)-HETE [cytosol] + H2O [cytosol] + NADP+ [cytosol]
   Genes: CYP2A6

204. (arm)
   arachidonate + H+ + NADPH + O2 => pmet_HMR_0938  (cytosol)
   Genes: CYP3A43 or CYP2D6 or CYP3A5 or CYP2C18 or CYP2E1 or CYP2J2 or CYP19A1 or CYP1B1 or CYP2C9 or CYP2C8 or CYP1A1 or CYP1A2 or CYP4B1 or CYP2U1 or CYP3A4 or CYP3A7 or CYP2C19 or CYP2S1 or CYP4F11 or CYP4Z1 or CYP4F12 or CYP4X1 or CYP4F8 or CYP2B6 or CYP2F1 or CYP2A13 or CYP2A7 or CYP2A6 or ENSG00000272532 or ENSG00000275211 or ENSG00000280905 or CYP3A7-CYP3A51P or ENSG00000282966 or ENSG00000283284

205. (No1)
   2.1786e-05 prot_Q9HB55 [extracellular] + pmet_HMR_0938 [cytosol] => 17-HETE [cytosol] + H2O [cytosol] + NADP+ [cytosol]
   Genes: CYP3A43

206. (No2)
   2.1786e-05 prot_P10635 [extracellular] + pmet_HMR_0938 [cytosol] => 17-HETE [cytosol] + H2O [cytosol] + NADP+ [cytosol]
   Genes: CYP2D6

207. (No3)
   2.1786e-05 prot_P20815 [extracellular] + pmet_HMR_0938 [cytosol] => 17-HETE [cytosol] + H2O [cytosol] + NADP+ [cytosol]
   Genes: CYP3A5

Subsystem: Arachidonic acid metabolism